Arnold2014_WT_Cntl_Loopless_100140 (HAHerrmann/FluxSamplingCol0Fum2): Exchange and demand reactions
Organism: Arabidopsis thaliana
3 reactions.

Boundary reactions, cytosol, leaves the system: Malate; Fumarate.
Boundary reactions, chloroplast, leaves the system: Starch, X+1 glucose units.